Path2Models BMID000000142434: Glycerophospholipid metabolism
Organism: Propionibacterium acnes HL096PA1
10 reactions and 12 genes.
The model assigns no subsystems; reactions are grouped by the KEGG pathway of their KEGG reaction, so a group may be only a fragment of its pathway. Arrows are two-way because the pipeline did not curate directions.

- H2O + sn-glycero-3-phosphoethanolamine zwitterion <-> H(+) + ethanolamine + sn-glycerol 3-phosphate(2-) in the intracellular. sn-Glycero-3-phosphoethanolamine glycerophosphohydrolase (EC 3.1.4.2, 3.1.4.46), encoded by PAGK_0929.
- H(+) + NADH(2-) + glycerone phosphate <-> sn-glycerol 3-phosphate(2-) + NAD(+) in the intracellular. sn-Glycerol-3-phosphate:NAD+ 2-oxidoreductase (EC 1.1.1.261, 1.1.1.8, 1.1.1.94), encoded by PAGK_2224.
- H(+) + NADPH + glycerone phosphate <-> NADP(+) + sn-glycerol 3-phosphate(2-) in the intracellular. sn-Glycerol-3-phosphate:NADP+ 2-oxidoreductase (EC 1.1.1.261, 1.1.1.94), encoded by PAGK_2224.
- H(+) + sn-glycerol 3-phosphate(2-) + FAD <-> H(+) + FADH2 + glycerone phosphate in the intracellular. sn-Glycerol-3-phosphate:(acceptor) 2-oxidoreductase (EC 1.1.5.3, 1.1.99.5), encoded by PAGK_2152 or PAGK_2153 or PAGK_2154.
- H2O + L-alpha-glycerophosphocholine <-> H(+) + sn-glycerol 3-phosphate(2-) + choline in the intracellular. sn-Glycero-3-phosphocholine glycerophosphohydrolase (EC 3.1.4.2, 3.1.4.46), encoded by PAGK_0929.
- H(+) + CMP + 3-(3-sn-phosphatidyl)-sn-glycerol 1-phosphate <-> a CDP-diacylglycerol + sn-glycerol 3-phosphate(2-) in the intracellular. CDP-diacylglycerol:sn-glycerol-3-phosphate 3-phosphatidyltransferase (EC 2.7.8.5), encoded by PAGK_1074 or PAGK_1075 or PAGK_1146.
- H(+) + diphosphate(3-) + a CDP-diacylglycerol <-> H(+) + a 1,2-diacylglycerol-3-phosphate + CTP(3-) in the intracellular. CTP:phosphatidate cytidyltransferase (EC 2.7.7.41), encoded by PAGK_0661.
- a 1,2-diacylglycerol-3-phosphate + CoA <-> 1-acyl-sn-glycerol 3-phosphate + acyl-CoA in the intracellular. acyl-CoA:1-acyl-sn-glycerol-3-phosphate 2-O-acyltransferase (EC 2.3.1.51), encoded by PAGK_1403 or PAGK_2142.
- H(+) + CMP + a cardiolipin <-> a CDP-diacylglycerol + sn-glycerol 3-phosphate(2-) in the intracellular. CDP-diacylglycerol:phosphatidylglycerol 3-phosphatidyltransferase (EC 2.7.8.-, 2.7.8.5), encoded by PAGK_1690.
- alditol + a cardiolipin <-> 2 sn-glycerol 3-phosphate(2-) in the intracellular. R07390 (EC 2.7.8.-), encoded by PAGK_1690.